143387.63 (emmamglass/PATHGENN): Cysteine and methionine metabolism
Organism: Fusobacterium necrophorum subsp. funduliforme
23 reactions and 24 genes.
The model file names no subsystems; reactions are grouped by the subsystem or pathway that their identifiers have in BiGG, VMH, KEGG or MetaCyc, so a group may be only a fragment of its pathway.
Identifiers like fnf:BSQ88_00815 are KEGG genes, often of other species, which seem to stand in for this genome's matching genes.

1. 3-Mercaptolactate:NAD+ oxidoreductase, EC 1.1.1.27
   3-Mercaptolactate + NAD <=> NADH + H+ + Mercaptopyruvate  (cytosol)
   Genes: fnf:BSQ88_00815

2. CGT, EC 2.6.1.1, 2.6.1.3
   Mercaptopyruvate + L-Glutamate <=> L-Cysteine + 2-Oxoglutarate  (cytosol)
   Genes: fnf:BSQ88_03345

3. L-Cysteate:2-oxoglutarate aminotransferase, EC 2.6.1.1
   L-Cysteate + 2-Oxoglutarate <=> 3-Sulfopyruvate + L-Glutamate  (cytosol)
   Genes: fnf:BSQ88_03345

4. 3-Sulfino-L-Alanine:2-Oxoglutarate Aminotransferase, EC 2.6.1.1
   3-Sulfinoalanine + 2-Oxoglutarate <=> 3-Sulfinopyruvate + L-Glutamate  (cytosol)
   Genes: fnf:BSQ88_03345

5. 2-keto-4-methylthiobutyrate transamination, EC 2.6.1.5, 2.6.1.57
   4-methylthio 2-oxobutyrate + L-Glutamate <=> 2-Oxoglutarate + L-Methionine  (cytosol)
   Genes: mdv:C5Q96_00430 or fnf:BSQ88_03895

6. 5-Methyltetrahydrofolate:L-homocysteine S-methyltransferase, EC 2.1.1.13
   Homocysteine + 5-Methyltetrahydrofolate <=> L-Methionine + Tetrahydrofolate  (cytosol)
   Genes: fnf:BSQ88_02340 or daa:AKL17_2636

7. L-methionine:oxidized-thioredoxin S-oxidoreductase, EC 1.8.4.13, 1.8.4.14
   H2O + L-Methionine + trdox <=> L-Methionine S-oxide + trdrd  (cytosol)
   Genes: fnf:BSQ88_10140

8. Methionine Adenosyltransferase, EC 2.5.1.6
   H2O + ATP + L-Methionine => Phosphate + PPi + S-Adenosyl-L-methionine + H+  (cytosol)
   Genes: fnf:BSQ88_02865

9. DNA (cytosine-5-)-methyltransferase, EC 2.1.1.37
   S-Adenosyl-L-methionine + DNA cytosine <=> DNA 5-methylcytosine + S-Adenosyl-homocysteine + H+  (cytosol)
   Genes: lbw:C3V36_08020 or blau:DQQ01_14690

10. S-Adenosyl-L-homocysteine homocysteinylribohydrolase, EC 3.2.2.9
   S-Adenosyl-homocysteine + H2O <=> S-Ribosylhomocysteine + Adenine  (cytosol)
   Genes: fnf:BSQ88_09465 or toc:Toce_1656

11. 5'-methylthioadenosine nucleosidase, EC 3.2.2.16, 3.2.2.9
   5-Methylthioadenosine + H2O <=> 5-Methylthio-D-ribose + Adenine  (cytosol)
   Genes: fnf:BSQ88_09465 or toc:Toce_1656

12. S-Methyl-5'-Thioadenosine:Phosphate S-Methyl-5-Thio-Alpha-D-Ribosyl-Transferase, EC 2.4.2.28
   methylthioribose-1-phosphate + Adenine => Phosphate + 5-Methylthioadenosine  (cytosol)
   Genes: thef:E1B22_09150

13. ATP:S5-methyl-5-thio-D-ribose 1-phosphotransferase, EC 2.7.1.100
   ATP + 5-Methylthio-D-ribose => ADP + H+ + methylthioribose-1-phosphate  (cytosol)
   Genes: fnf:BSQ88_05205

14. 5-Methylthio-5-deoxy-D-ribose-1-phosphate ketol-isomerase, EC 5.3.1.23
   methylthioribose-1-phosphate <=> methylthioribulose-1-phosphate  (cytosol)
   Genes: fnf:BSQ88_05210

15. L-Methionine methanethiol-lyase (deaminating), EC 4.4.1.11
   H2O + L-Methionine => MTTL + NH3 + 2-Oxobutyrate  (cytosol)
   Genes: fnf:BSQ88_01005 or cbi:CLJ_B0032

16. L-Cysteine Hydrogen-Sulfide-Lyase (Deaminating; Pyruvate-Forming), EC 4.1.99.1, 4.4.1.1, 4.4.1.28
   H2O + L-Cysteine => H2S + NH3 + Pyruvate + H+  (cytosol)
   Genes: mig:Metig_0767 or fnf:BSQ88_04985 or fnf:BSQ88_08490

17. L-Cystine L-Cysteine-Lyase (Deaminating), EC 4.4.1.1, 4.4.1.8
   L-Cystine + H2O <=> Thiocysteine + NH3 + Pyruvate  (cytosol)
   Genes: fnf:BSQ88_04985 or fnf:BSQ88_08490

18. Cysteine Synthase, EC 2.5.1.47, 2.5.1.65
   H2S + O-Acetyl-L-serine => Acetate + L-Cysteine  (cytosol)
   Genes: fnf:BSQ88_03175

19. O-Acetyl-L-Homoserine:Hydrogen Sulfide S-(3-Amino-3-Carboxypropyl)Transferase, EC 2.5.1.49, 4.2.99.10
   H2S + O-Acetyl-L-homoserine => Acetate + Homocysteine  (cytosol)
   Genes: fnf:BSQ88_01270

20. Homoserine O-Succinyltransferase, EC 2.3.1.46
   Succinyl-CoA + L-Homoserine => O-Succinyl-L-homoserine + CoA  (cytosol)
   Genes: fnf:BSQ88_01265

21. Acetyl-CoA:L-homoserine O-acetyltransferase, EC 2.3.1.31
   Acetyl-CoA + L-Homoserine => O-Acetyl-L-homoserine + CoA  (cytosol)
   Genes: fnf:BSQ88_01265

22. Beta-cystathionase, EC 4.4.1.8
   (2R)-2-azaniumyl-4-{[(2R)-2-azaniumyl-2-carboxylatoethyl]sulfanyl}butanoate + H2O => NH3 + Pyruvate + Homocysteine  (cytosol)
   Genes: fnf:BSQ88_04985 or fnf:BSQ88_08490

23. L-Serine hydro-lyase (deaminating), EC 4.3.1.17
   L-Serine <=> Dehydroalanine + H2O  (cytosol)
   Genes: fnf:BSQ88_02470

Genes: fnf:BSQ88_03345, fnf:BSQ88_09465, toc:Toce_1656, lbw:C3V36_08020, blau:DQQ01_14690, fnf:BSQ88_00815, fnf:BSQ88_02340, daa:AKL17_2636, mig:Metig_0767, fnf:BSQ88_04985, fnf:BSQ88_08490, fnf:BSQ88_10140, fnf:BSQ88_05210, fnf:BSQ88_01265, mdv:C5Q96_00430, fnf:BSQ88_03895, fnf:BSQ88_05205, fnf:BSQ88_03175, fnf:BSQ88_01270, fnf:BSQ88_02865, thef:E1B22_09150, fnf:BSQ88_01005, cbi:CLJ_B0032, fnf:BSQ88_02470